Aminosugar metabolism in Homo sapiens
Subsystem of Recon205_20150128 (opencobra/cobratoolbox), a genome-scale metabolic model of Homo sapiens. It holds 31 reactions and 30 genes.

reaction | equation | compartment | EC | gene rule | PMID
ACGALK: N-acetylgalactosamine kinase | ATP + N-acetyl-D-galactosamine => ADP + H+ + N-Acetyl-D-galactosamine 1-phosphate | cytosol | 2.7.1.157, 2.7.1.162 | - | -
UAGALDP: UDP-N-acetylgalactosamine diphosphorylase | H+ + N-Acetyl-D-galactosamine 1-phosphate + UTP => Diphosphate + UDP-N-acetyl-D-galactosamine(2-) | cytosol | 2.7.7.83 | - | -
UAG4E: UDP-N-acetylglucosamine 4-epimerase | UDP-N-acetyl-alpha-D-glucosamine(2-) <=> UDP-N-acetyl-D-galactosamine(2-) | cytosol | 5.1.3.7 | (GALE) or (GALE) | -
ACGALK2: N-acetylgalactosamine kinase (ITP) | N-acetyl-D-galactosamine + ITP(3-) => H+ + N-Acetyl-D-galactosamine 1-phosphate + IDP(3-) | cytosol | - | - | -
ACNAM9PL2: N-Acetylneuraminate 9-phosphate pyruvate-lyase (pyruvate-phosphorylating) | H2O + Phosphoenolpyruvate + D-Mannose 6-phosphate => phosphate + 2-keto-3-deoxy-D-glycero-D-galactononic acid 9-phosphate | cytosol | 2.5.1.56 | NANS | 10749855
KDNH: 2-keto-3deoxy-D-glycero-D-galactononic acid phosphohydrolase | H2O + 2-keto-3-deoxy-D-glycero-D-galactononic acid 9-phosphate => phosphate + 2-keto-3-deoxy-D-glycero-D-galactononic acid | cytosol | - | - | -
CHTNASE: chitinase | 2 H2O + chitin => 3 N-acetyl-D-glucosamine | cytosol | 3.2.1.14 | (CHIA) or (MANSC1) or (CHIT1) | 11085997
ACGAM2E: N-acetylglucosamine 2-epimerase | N-acetyl-D-glucosamine <=> N-acetyl-D-mannosamine | cytosol | 5.1.3.8 | RENBP | 12499362
ACNMLr: N-Acetylneuraminate lyase (reversible) | N-acetylneuraminate <=> pyruvate + N-acetyl-D-mannosamine | cytosol | 4.1.3.3 | - | -
AMANK: N-acetyl-D-mannosamine kinase | ATP + N-acetyl-D-mannosamine => ADP + H+ + N-acetyl-D-mannosamine 6-phosphate(2-) | cytosol | 2.7.1.60 | (GNE) or (NAGK) | 10330343, 10431835, 11308027
ACNAM9PL: N-Acetylneuraminate 9-phosphate pyruvate-lyase (pyruvate-phosphorylating) | H2O + N-acetyl-D-mannosamine 6-phosphate(2-) + Phosphoenolpyruvate => phosphate + N-Acetylneuraminate 9-phosphate | cytosol | 2.5.1.56 | NANS | 10749855
ACNAMPH: N-Acetylneuraminate 9-phosphate phosphohydrolase | H2O + N-Acetylneuraminate 9-phosphate => phosphate + N-acetylneuraminate | cytosol | 3.1.3.29 | (NANP) or (ACP5) or (ACP6) | -
CMPSAS: CMP sialic acid synthase | N-acetylneuraminate + CTP => Diphosphate + CMP-N-acetyl-beta-neuraminate(2-) | cytosol | 2.7.7.43 | CMAS | 9689047
ACGAMK: N-acetylglucosamine kinase | ATP + N-acetyl-D-glucosamine => ADP + H+ + N-acetyl-D-glucosamine 6-phosphate(2-) | cytosol | 2.7.1.59 | NAGK | 10824116
ACGAMPM: phosphoacetylglucosamine mutase | N-acetyl-D-glucosamine 6-phosphate(2-) <=> N-Acetyl-D-glucosamine 1-phosphate | cytosol | 5.4.2.3 | PGM3 | 11004509
UAGDP: UDP-N-acetylglucosamine diphosphorylase | H+ + N-Acetyl-D-glucosamine 1-phosphate + UTP => Diphosphate + UDP-N-acetyl-alpha-D-glucosamine(2-) | cytosol | 2.7.7.23 | (UAP1) or (UAP1L1) | 9603950
UAG2EMAi: UDP-N-acetyl-D-glucosamine 2-epimerase (Hydrolysis) | H2O + UDP-N-acetyl-alpha-D-glucosamine(2-) => H+ + UDP + N-acetyl-D-mannosamine | cytosol | 5.1.3.14 | GNE | 10330343, 10431835
AGDC: N-acetylglucosamine-6-phosphate deacetylase | H2O + N-acetyl-D-glucosamine 6-phosphate(2-) => D-Glucosamine 6-phosphate + acetate | cytosol | 3.5.1.25 | AMDHD2 | -
ACGAM6PSi: N-acetylglucosamine-6-phosphate synthase | Acetyl-CoA + D-Glucosamine 6-phosphate => H+ + CoA + N-acetyl-D-glucosamine 6-phosphate(2-) | cytosol | 2.3.1.4 | GNPNAT1 | -
G6PDA: glucosamine-6-phosphate deaminase | H2O + D-Glucosamine 6-phosphate => Ammonium + D-Fructose 6-phosphate | cytosol | 3.5.99.6 | (GNPDA2) or (GNPDA1) | 9714720
GF6PTA: glutamine-fructose-6-phosphate transaminase | L-glutamine + D-Fructose 6-phosphate => L-glutamate(1-) + D-Glucosamine 6-phosphate | cytosol | 2.6.1.16 | (GFPT1) or (GFPT2) | 10198162, 11842094, 1460020
CHTNASEe: chitinase, extracellular | 2 H2O + chitin => 3 N-acetyl-D-glucosamine | extracellular space | 3.2.1.14 | CHIA | 11085997
CMPSASn: CMP sialic acid synthase, nuclear | N-acetylneuraminate + CTP => CMP-N-acetyl-beta-neuraminate(2-) + Diphosphate | nucleus | 2.7.7.43 | CMAS | 9689047
HEX10: hexokinase (D-glucosamine:ATP) | ATP + D-Glucosamine => ADP + H+ + D-Glucosamine 6-phosphate | cytosol | 2.7.1.1 | (GCK) or (HK2) or (HK1) or (GCK) or (HKDC1) or (HK1) or (GCK) or (HK1) or (HK1) or (HK3) or (HK1) | -
r0113: UDP-N-acetyl-D-glucosamine 2-epimerase Aminosugars metabolism EC:5.1.3.14 | H2O + UDP-N-acetyl-alpha-D-glucosamine(2-) => H+ + UDP + N-acetyl-D-mannosamine | endoplasmic reticulum | 5.1.3.14 | GNE | 10431835, 15748884, 3740419, 4337336, 5063602, 5417402, 9305887, 9305888
r0363: Glycolysis / Glyconeogenesis EC:2.7.1.1 | ITP(3-) + D-Glucosamine => H+ + IDP(3-) + D-Glucosamine 6-phosphate | cytosol | 2.7.1.1 | HK1 or HK2 or HK3 | 16906315, 7061426, 7150652, 8717435
r0364: Glycolysis / Glyconeogenesis EC:2.7.1.1 | dATP + D-Glucosamine => H+ + D-Glucosamine 6-phosphate + dADP | cytosol | 2.7.1.1 | HK1 or HK2 or HK3 | 16906315, 7061426, 7150652, 8717435
r0782: GDP-L-fucose:NADP+ 4-oxidoreductase (3,5-epimerizing) Fructose and mannose metabolism EC:1.1.1.271 | H+ + NADH + GDP-4-dehydro-6-deoxy-alpha-D-mannose(2-) => NAD+ + GDP-L-fucose(2-) | cytosol | 1.1.1.271 | GFUS | 10410995, 2428310, 9603974
r1374: EC:3.2.1.14 | H2O + 2 chitin => 3 Chitobiose | extracellular space | - | CHIT1 or CHIA | 17267599
r1375: Transport reaction | Chitobiose [extracellular space] => Chitobiose [lysosome] | several | - | - | 17267599
r0013: beta-N-acetylhexosaminidase Aminosugars metabolism EC:3.2.1.52 | H2O + Chitobiose => 2 N-acetyl-D-glucosamine | lysosome | 3.2.1.52 | HEXB and OGA and HEXA | 10481922, 2423070, 6219664, 758959